One subsystem of reference_database_800 (csiro/PLUM), a genome-scale metabolic model of Pseudomonas aeruginosa PAO1: 65 reactions and 13 genes.
The model file names no subsystems; reactions are grouped by the subsystem or pathway that their identifiers have in BiGG, VMH, KEGG or MetaCyc, so a group may be only a fragment of its pathway.

1. L-aspartate transport in via proton symport
   L-Aspartate [extracellular space] + H+ [extracellular space] ⇌ L-Aspartate [cytosol] + H+ [cytosol]
   Genes: gltP [PA5479]

2. choline transport in via proton symport
   Choline [extracellular space] + H+ [extracellular space] → Choline [cytosol] + H+ [cytosol]
   Genes: PA5291 or betT1 [PA5375] or PA3933

3. CO2 transport out via diffusion
   CO2 [extracellular space] ⇌ CO2 [cytosol]

4. Glycoaldehydye reversible transport
   Glycolaldehyde [extracellular space] ⇌ Glycolaldehyde [cytosol]

5. L-glutamate transport in/out via proton symporter
   L-Glutamate [extracellular space] + H+ [extracellular space] ⇌ L-Glutamate [cytosol] + H+ [cytosol]
   Genes: gltP [PA5479]

6. nitrogen transport diffusion
   N2 [cytosol] ⇌ N2 [extracellular space]

7. ammonium transport via diffusion
   Ammonium [extracellular space] ⇌ Ammonium [cytosol]
   Genes: amtB [PA5287] or PA3039 or amtB [PA5287]

8. O2 transport in via diffusion
   O2 [extracellular space] ⇌ O2 [cytosol]

9. pyruvate reversible transport via proton symport
   Pyruvate [extracellular space] + H+ [extracellular space] ⇌ H+ [cytosol] + Pyruvate [cytosol]

10. succinate transport via proton symport (2 H)
   Succinate [extracellular space] + 2 H+ [extracellular space] → 2 H+ [cytosol] + Succinate [cytosol]
   Genes: (PA0886 and PA0884 and PA0885) or (PA5169 and PA5167 and PA5168)

11. urea reversible transport via proton symport (2 H+)
   Urea [extracellular space] + 2 H+ [extracellular space] ⇌ 2 H+ [cytosol] + Urea [cytosol]
   Genes: PA1497

12. Transport of TrpThrGlu, Extracellular
   Tryptophanyl-Threonyl-Glutamate [extracellular space] + H+ [extracellular space] → Tryptophanyl-Threonyl-Glutamate [cytosol] + H+ [cytosol]

13. Transport of 1-Pentadecanoylglycerophosphoethanolamine (C15:0 Pe), Vescicular
   1-Pentadecanoylglycerophosphoethanolamine (C15:0 Pe) [extracellular space] → 1-Pentadecanoylglycerophosphoethanolamine (C15:0 Pe) [cytosol]

14. ATP-Binding Cassette (ABC) Tcdb:3.A.1.208.15
   Glutathionyl-leuc4 [cytosol] + ATP [cytosol] + H2O [cytosol] → Glutathionyl-leuc4 [extracellular space] + ADP [cytosol] + H+ [cytosol] + Phosphate [cytosol]

15. Ganglioside Gd3 Endocytosis
   GD3 (homo sapiens) [extracellular space] → GD3 (homo sapiens) [Golgi apparatus]

16. Amino Acid-Polyamine-Organocation (APC) TCDB:2.A.3.8.15
   L-Histidine [extracellular space] + L-Isoleucine [cytosol] → L-Histidine [cytosol] + L-Isoleucine [extracellular space]

17. Oxidized glutathione irreversible active transport (rbc)
   Oxidized glutathione [cytosol] + ATP [cytosol] + H2O [cytosol] → Oxidized glutathione [extracellular space] + ADP [cytosol] + H+ [cytosol] + Phosphate [cytosol]

18. Sulfate transport, extracellular
   Sulfate [cytosol] + 2 H+ [cytosol] → Sulfate [extracellular space] + 2 H+ [extracellular space]

19. Transport of TrpThrtyr, Extracellular
   Tryptophanyl-Threonyl-Tyrosine [extracellular space] + H+ [extracellular space] → Tryptophanyl-Threonyl-Tyrosine [cytosol] + H+ [cytosol]

20. Amino Acid-Polyamine-Organocation (APC) TCDB:2.A.3.8.15
   L-Arginine [extracellular space] + L-Serine [cytosol] → L-Arginine [cytosol] + L-Serine [extracellular space]

21. Transport of L-Histidine with Symport of Sodium And Antiport of Proton by Snat5 Transporter
   H+ [cytosol] + L-Histidine [extracellular space] + Sodium [extracellular space] → H+ [extracellular space] + L-Histidine [cytosol] + Sodium [cytosol]

22. Transport of AspValAsn, Extracellular
   Aspartyl-Valyl-Asparagine [extracellular space] + H+ [extracellular space] → Aspartyl-Valyl-Asparagine [cytosol] + H+ [cytosol]

23. GABA Secretion via Secretory Vesicle (ATP Driven)
   4-Aminobutanoate [cytosol] + ATP [cytosol] + H2O [cytosol] → 4-Aminobutanoate [extracellular space] + ADP [cytosol] + H+ [cytosol] + Phosphate [cytosol]

24. Transport of L-Cystine into the cell in exchange for L-Leucine by b0,+AT transporter at the apical surfaces of the membranes of small intestine and renal cells.
   L Cystine C6H12N2O4S2 [extracellular space] + L-Leucine [cytosol] → L Cystine C6H12N2O4S2 [cytosol] + L-Leucine [extracellular space]

25. Organic anion transporter 5 Utilized transport
   Prostaglandin C1(1-) [extracellular space] → Prostaglandin C1(1-) [cytosol]

26. ACN23ACNGALGBSIDEte
   Sialyl (2,3) sialyl (2,6) galactosylgloboside (homo sapiens) [cytosol] → Sialyl (2,3) sialyl (2,6) galactosylgloboside (homo sapiens) [extracellular space]

27. Blood group intracellular transport
   V3Fuc,III3Fuc-nLc6Cer [extracellular space] → V3Fuc,III3Fuc-nLc6Cer [cytosol]

28. Transport of L-Cystine into the cell in exchange for L-Alanine by b0,+AT transporter at the apical surfaces of the membranes of small intestine and renal cells.
   L-Alanine [cytosol] + L Cystine C6H12N2O4S2 [extracellular space] → L-Alanine [extracellular space] + L Cystine C6H12N2O4S2 [cytosol]

29. Transport of N-Acetyl-L-Cysteine into Extracellular Space
   N-acetyl-L-cysteine [cytosol] → N-acetyl-L-cysteine [extracellular space]

30. Major Facilitator(MFS) TCDB:2.A.1.13.1
   Butyrate (n-C4:0) [cytosol] + Pyruvate [extracellular space] → Butyrate (n-C4:0) [extracellular space] + Pyruvate [cytosol]

31. ATP-binding Cassette (ABC) TCDB:3.A.1.208.15
   Reduced glutathione [cytosol] + ATP [cytosol] + H2O [cytosol] → Reduced glutathione [extracellular space] + ADP [cytosol] + H+ [cytosol] + Phosphate [cytosol]

32. N N bisformyl dityrosine transport  extracellular
   N N bisformyl dityrosine C20H22N2O8 [cytosol] → N N bisformyl dityrosine C20H22N2O8 [extracellular space]

33. Transport of 5-S-Cysteinyldopa
   5-S-Cysteinyldopa [cytosol] → 5-S-Cysteinyldopa [extracellular space]

34. Transport of 1-Linoleoylglycerophosphoethanolamine (Delta 9, 12), Vescicular
   1-Linoleoylglycerophosphoethanolamine (Delta 9,12) [extracellular space] → 1-Linoleoylglycerophosphoethanolamine (Delta 9,12) [cytosol]

35. Diacylglycerol transport
   Diglyceride [extracellular space] → Diglyceride [cytosol]

36. HMR 0273
   7Z-Octadecenoic Acid [cytosol] + ATP [cytosol] + H2O [cytosol] → 7Z-Octadecenoic Acid [extracellular space] + ADP [cytosol] + H+ [cytosol] + Phosphate [cytosol]

37. Transport of Lathosterol, Energy Dependant
   5alpha-Cholest-7-en-3beta-ol [cytosol] + ATP [cytosol] + H2O [cytosol] → 5alpha-Cholest-7-en-3beta-ol [extracellular space] + ADP [cytosol] + H+ [cytosol] + Phosphate [cytosol]

38. 3-dehydro-lithocholic acid transport via sodium cotransport
   3-dehydro-Lithocholate [extracellular space] + 2 Sodium [extracellular space] → 3-dehydro-Lithocholate [cytosol] + 2 Sodium [cytosol]

39. Deoxyuridine transport via diffusion
   Deoxyuridine [extracellular space] → Deoxyuridine [cytosol]

40. D-ribose transport via diffusion
   D-Ribose [extracellular space] → D-Ribose [cytosol]

41. Tyramine O-sulfate transport (diffusion)
   Tyramine O-sulfate [cytosol] → Tyramine O-sulfate [extracellular space]

42. Nicotinate Transport by Smct1
   Nicotinate [extracellular space] + Sodium [extracellular space] → Nicotinate [cytosol] + Sodium [cytosol]

43. Xenobiotic transport
   4-Nitrophenyl sulfate [extracellular space] → 4-Nitrophenyl sulfate [cytosol]

44. S adenosyl L methionine transport in via proton symport
   S-Adenosyl-L-methionine [extracellular space] + H+ [extracellular space] → S-Adenosyl-L-methionine [cytosol] + H+ [cytosol]

45. Organic anion transporter 5 Utilized transport
   Thromboxane-b2 [extracellular space] → Thromboxane-b2 [cytosol]

46. HMR 9187
   D-Glucose 1,6-Bisphosphate [cytosol] → D-Glucose 1,6-Bisphosphate [extracellular space]

47. Transport of AsntyrGly, Extracellular
   Asparaginyl-Tyrosyl-Glycine [extracellular space] + H+ [extracellular space] → Asparaginyl-Tyrosyl-Glycine [cytosol] + H+ [cytosol]

48. Transport of AsntyrThr, Extracellular
   Asparaginyl-Tyrosyl-Threonine [extracellular space] + H+ [extracellular space] → Asparaginyl-Tyrosyl-Threonine [cytosol] + H+ [cytosol]

49. Aminophospholipid translocase (pe1801845Z9Z12Z15Z), extracellular
   Phosphatidylethanolamine (18:0/18:4(5Z,9Z,12Z,15Z)) [cytosol] + ATP [cytosol] + H2O [cytosol] → Phosphatidylethanolamine (18:0/18:4(5Z,9Z,12Z,15Z)) [extracellular space] + ADP [cytosol] + H+ [cytosol] + Phosphate [cytosol]

50. Transport of 5-amino-1-(5-phospho-D-ribosyl)imidazole-4-carboxamide(2-)
   5-Amino-1-(5-Phospho-D-ribosyl)imidazole-4-carboxamide [extracellular space] → 5-Amino-1-(5-Phospho-D-ribosyl)imidazole-4-carboxamide [cytosol]

51. Blood group intracellular transport
   Leb glycolipid [extracellular space] → Leb glycolipid [cytosol]

52. Glycolate transport via diffusion
   Glycolate C2H3O3 [extracellular space] → Glycolate [cytosol]

53. Major Facilitator(MFS) TCDB:2.A.1.13.1
   Acetate [extracellular space] + Formate [cytosol] → Formate [extracellular space] + Acetate [cytosol]

54. Y+LAT2 Utilized transport
   L-Citrulline [cytosol] + L-Histidine [extracellular space] → L-Citrulline [extracellular space] + L-Histidine [cytosol]

55. Transport of L-Tyrosine into the cell and efflux of L-Phenylalanine out of the cell by LAT2 on the basolateral surfaces of kidney and intestine and Amino Acid-Polyamine-Organocation (APC) TCDB:2.A.3.8.1
   L-Tyrosine [extracellular space] + L-Phenylalanine [cytosol] → L-Phenylalanine [extracellular space] + L-Tyrosine [cytosol]

56. Transport of 1-Pentadecanoylglycerophosphocholine, Sn1-Lpc (15:0), Vescicular
   1-Pentadecanoylglycerophosphocholine, Sn1-Lpc (15:0) [extracellular space] → 1-Pentadecanoylglycerophosphocholine, Sn1-Lpc (15:0) [cytosol]

57. Bicarbonate transport (Na/HCO3 1:3 cotransport)
   3 Bicarbonate [extracellular space] + Sodium [extracellular space] → 3 Bicarbonate [cytosol] + Sodium [cytosol]

58. Resistance-Nodulation-Cell Division (RND) TCDB:2.A.60.1.5
   S-glutathionyl-ethacrynic-acid [cytosol] + Prostaglandin-b1 [extracellular space] + Bicarbonate [cytosol] → S-glutathionyl-ethacrynic-acid [extracellular space] + Prostaglandin-b1 [cytosol] + Bicarbonate [extracellular space]

59. Transport of 5Beta-Cholestane-3Alpha, 7Alpha, 12Alpha, 24S, 25-Pentol, Atiport with Bicarbonate
   5beta-cholestane-3alpha,7alpha,12alpha,24S,25-pentol [cytosol] + Bicarbonate [extracellular space] → 5beta-cholestane-3alpha,7alpha,12alpha,24S,25-pentol [extracellular space] + Bicarbonate [cytosol]

60. Resistance-Nodulation-Cell Division (RND) TCDB:2.A.60.1.14
   Ursodeoxycholate [extracellular space] + S-glutathionyl-2-4-dinitrobenzene [cytosol] + Bicarbonate [cytosol] → Ursodeoxycholate [cytosol] + S-glutathionyl-2-4-dinitrobenzene [extracellular space] + Bicarbonate [extracellular space]

61. Resistance-Nodulation-Cell Division (RND) TCDB:2.A.60.1.2
   Leukotriene D4 ER [extracellular space] + Reduced glutathione [cytosol] + Bicarbonate [cytosol] → Leukotriene D4 ER [cytosol] + Reduced glutathione [extracellular space] + Bicarbonate [extracellular space]

62. Resistance-Nodulation-Cell Division (RND) TCDB:2.A.60.1.14
   Taurocholic acid C26H45NO7S [extracellular space] + Reduced glutathione [cytosol] + Bicarbonate [cytosol] → Taurocholic acid C26H45NO7S [cytosol] + Reduced glutathione [extracellular space] + Bicarbonate [extracellular space]

63. Amino Acid-Polyamine-Organocation (APC) TCDB:2.A.3.8.15
   L-Lysine [extracellular space] + L-Tryptophan [cytosol] → L-Tryptophan [extracellular space] + L-Lysine [cytosol]

64. Y+LAT2 Utilized transport
   L-Threonine [extracellular space] + L-Lysine [cytosol] + Sodium [extracellular space] → L-Lysine [extracellular space] + Sodium [cytosol] + L-Threonine [cytosol]

65. Amino Acid-Polyamine-Organocation (APC) TCDB:2.A.3.8.15
   Glycine [cytosol] + L-Lysine [extracellular space] → Glycine [extracellular space] + L-Lysine [cytosol]

Genes: gltP, PA5291, betT1, PA3933, amtB, PA3039, PA0886, PA0884, PA0885, PA5169, PA5167, PA5168, PA1497

Subsystem: Transport, extracellular